Exchange and demand reactions in Pseudonocardia benzenivorans CB1190
Subsystem of KBase model GCF_000196675.1, a genome-scale metabolic model of Pseudonocardia benzenivorans CB1190. It holds 69 reactions.

Boundary reactions, extracellular space, leaves the system: Arsenate; Gly-Gln; CO2; Gly-Tyr; Gly-Phe; ala-L-asp-L; Thyminose; Gly-Cys; Thiamin; ala-L-glu-L; BET; Nitrate; Gly-Leu; L-Lysine; L-Isoleucine; Cytosine; Hg2+; gly-glu-L; met-L-ala-L; L-Lactate; XAN; Nitrite; HYXN; Ala-His; Uracil; Xylose; Gly-Met; L-Leucine; Cys-Gly; Urea; ala-L-Thr-L; Fe(III)dicitrate; D-Ribose; Cd2+; L-Valine; gly-pro-L; L-alanylglycine; Ala-Leu; Glycerol; Ala-Gln; Arsenite; gly-asp-L; PPi; gly-asn-L; Pb; Citrate; L-Proline; Allantoin.
Boundary reactions, extracellular space, both ways: Co2+; Zn2+; Mg; Mn2+; Cl-; fe3; D-Glucose; NH3; Ni2+; Na+; Phosphate; Ca2+; K+; O2; H+; H2O; Cu2+; Sulfate.
Boundary reactions, cytosol, leaves the system: glycogen(n-1); S-Adenosyl-4-methylthio-2-oxobutanoate; Biomass.